One subsystem of Path2Models BMID000000140452, a genome-scale metabolic model of Salmonella agona (strain SL483): 2 reactions and 5 genes.
The model assigns no subsystems; reactions are grouped by the KEGG pathway of their KEGG reaction, so a group may be only a fragment of its pathway. Arrows are two-way because the pipeline did not curate directions.

- 2-oxoglutarate + L-tyrosine zwitterion <-> 3-(4-hydroxyphenyl)pyruvate + L-glutamate in the intracellular. L-tyrosine:2-oxoglutarate aminotransferase (EC 2.6.1.1, 2.6.1.5, 2.6.1.57, 2.6.1.9), encoded by SeAg_B1004 or SeAg_B2198 or SeAg_B4505.
- prephenate + NAD(+) <-> NADH(2-) + CO(2) + 3-(4-hydroxyphenyl)pyruvate in the intracellular. Prephenate:NAD+ oxidoreductase(decarboxylating) (EC 1.3.1.12, 1.3.1.43, 1.3.1.52), encoded by SeAg_B2813 or MetaCyc_GH9O_3372_MONOMER.

Subsystem: Novobiocin biosynthesis